AGORA 1.03 Campylobacter fetus subsp. fetus 82-40: Peptide metabolism
Organism: Campylobacter fetus subsp. fetus 82-40
18 reactions and 4 genes.

reaction | equation | compartment | EC | gene rule | PMID
ALAASP1c: Hydrolysis of L-alanyl-L-aspartate | L-alanyl-L-aspartate + H2O <=> L-alanine + L-aspartate(1-) | cytosol | - | g.1066.peg.1202 or g.1066.peg.694 or g.1066.peg.27 or g.1066.peg.550 | -
ALAGLN1c: Hydrolysis of L-alanyl-L-glutamine | L-alanyl-L-glutamine + H2O <=> L-alanine + L-glutamine | cytosol | - | g.1066.peg.1202 or g.1066.peg.694 or g.1066.peg.27 or g.1066.peg.550 | -
ALAGLU1c: Hydrolysis of L-alanyl-L-glutamate | L-alanyl-L-glutamate + H2O <=> L-alanine + L-glutamate(1-) | cytosol | - | g.1066.peg.1202 or g.1066.peg.694 or g.1066.peg.27 or g.1066.peg.550 | -
ALAGLY1c: Hydrolysis of L-alanylglycine | L-alanylglycine + H2O <=> L-alanine + Glycine | cytosol | - | g.1066.peg.1202 or g.1066.peg.694 or g.1066.peg.27 or g.1066.peg.550 | -
ALAHIS1c: Hydrolysis of L-alanyl-L-histidine | L-alanyl-L-histidine + H2O <=> L-alanine + L-histidine | cytosol | - | g.1066.peg.1202 or g.1066.peg.694 or g.1066.peg.27 or g.1066.peg.550 | -
ALALEU1c: Hydrolysis of L-alanyl-L-leucine | L-alanyl-L-leucine + H2O <=> L-alanine + L-leucine | cytosol | - | g.1066.peg.1202 or g.1066.peg.694 or g.1066.peg.27 or g.1066.peg.550 | -
ALATHR1c: Hydrolysis of L-alanyl-L-threonine | L-alanyl-L-threonine + H2O <=> L-alanine + L-threonine | cytosol | - | g.1066.peg.1202 or g.1066.peg.694 or g.1066.peg.27 or g.1066.peg.550 | -
METALA1c: Hydrolysis of L-methionyl-L-alanine | H2O + L-methionyl-L-alanine <=> L-alanine + L-methionine | cytosol | - | g.1066.peg.1202 or g.1066.peg.694 or g.1066.peg.27 or g.1066.peg.550 | -
GLYMET1c: Hydrolysis of Glycyl-L-methionine | Glycyl-L-methionine + H2O <=> Glycine + L-methionine | cytosol | - | g.1066.peg.1202 or g.1066.peg.694 or g.1066.peg.27 or g.1066.peg.550 | -
GLYASN1c: Hydrolysis of Glycyl-L-asparagine | Glycyl-L-asparagine + H2O <=> L-asparagine + Glycine | cytosol | - | g.1066.peg.1202 or g.1066.peg.694 or g.1066.peg.27 or g.1066.peg.550 | -
GLYASP1c: Hydrolysis of Glycyl-L-aspartate | Glycyl-L-aspartate + H2O <=> L-aspartate(1-) + Glycine | cytosol | - | g.1066.peg.1202 or g.1066.peg.694 or g.1066.peg.27 or g.1066.peg.550 | -
GLYGLN1c: Hydrolysis of Glycyl-L-glutamine | Glycyl-L-glutamine + H2O <=> L-glutamine + Glycine | cytosol | - | g.1066.peg.1202 or g.1066.peg.694 or g.1066.peg.27 or g.1066.peg.550 | -
GLYGLU1c: Hydrolysis of Glycyl-L-glutamate | Glycyl-L-glutamate + H2O <=> L-glutamate(1-) + Glycine | cytosol | - | g.1066.peg.1202 or g.1066.peg.694 or g.1066.peg.27 or g.1066.peg.550 | -
GLYLEUHYDROc: Hydrolysis of Glycylleucine | Glycylleucine + H2O <=> Glycine + L-leucine | cytosol | 3.4.11.2 | g.1066.peg.1202 or g.1066.peg.694 or g.1066.peg.27 or g.1066.peg.550 | -
GLYPHEHYc: Hydrolysis of Glycylphenylalanine | Glycylphenylalanine + H2O <=> Glycine + L-phenylalanine | cytosol | 3.4.11.2, 3.4.13 | g.1066.peg.1202 or g.1066.peg.694 or g.1066.peg.27 or g.1066.peg.550 | -
GLYPROPRO1c: Hydrolysis of Prolylglycine | Glycylproline + H2O <=> Glycine + L-proline | cytosol | 3.4.13.18 | g.1066.peg.1202 or g.1066.peg.694 or g.1066.peg.27 or g.1066.peg.550 | -
GLYTYR1c: Hydrolysis of Glycyl-L-tyrosine | Glycyl-L-tyrosine + H2O <=> Glycine + L-tyrosine | cytosol | - | g.1066.peg.1202 or g.1066.peg.694 or g.1066.peg.27 or g.1066.peg.550 | -
AMPTASEGC: Gly-Cys aminopeptidase | Gly-Cys + H2O => L-cysteine + Glycine | cytosol | - | g.1066.peg.1202 or g.1066.peg.694 or g.1066.peg.27 or g.1066.peg.550 | -

Genes: g.1066.peg.1202, g.1066.peg.694, g.1066.peg.27, g.1066.peg.550